A KEGG organism pathway
Organism: Zymobacter palmae (Prokaryotes > Bacteria > other Gammaproteobacteria > Zymobacter) (part 2 of 2)
Genes are placed on KEGG's reference pathway by orthology. The organism may not use every step.

Further reactions
Citrate <=> cis-Aconitate. Citrate <=> cis-Aconitate + H2O (R01325, EC 4.2.1.3). Catalysed by aconitate hydratase 2 / 2-methylisocitrate dehydratase: ZBT109_1049.
cis-Aconitate <=> Isocitrate. Isocitrate <=> cis-Aconitate + H2O (R01900, EC 4.2.1.3). Catalysed by aconitate hydratase 2 / 2-methylisocitrate dehydratase: ZBT109_1049.
Monodechloroaminopyrrolnitrin <=> Aminopyrrolnitrin. Monodechloroaminopyrrolnitrin + FADH2 + Cl- + Oxygen + H+ <=> Aminopyrrolnitrin + FAD + 2 H2O (R11106, EC 1.14.19.-). Catalysed by tetracycline 7-halogenase / FADH2 O2-dependent halogenase: ZBT109_0564.
dTDP-glucose <=> dTDP-4-oxo-6-deoxy-D-glucose. dTDP-glucose <=> dTDP-4-oxo-6-deoxy-D-glucose + H2O (R06513, EC 4.2.1.46). Catalysed by dTDP-glucose 4,6-dehydratase: ZBT109_2020.
dTDP-4-dehydro-beta-L-rhamnose <=> dTDP-L-rhamnose. dTDP-L-rhamnose + NADP+ <=> dTDP-4-dehydro-beta-L-rhamnose + NADPH + H+ (R02777, EC 1.1.1.133). Catalysed by dTDP-4-dehydrorhamnose reductase: ZBT109_0344.
L-Arogenate <=> L-Phenylalanine. L-Arogenate <=> L-Phenylalanine + H2O + CO2 (R00691, EC 4.2.1.51). Catalysed by chorismate mutase / prephenate dehydratase: ZBT109_0929.
L-Glutamate + L-Cysteine => gamma-L-Glutamyl-L-cysteine. ATP + L-Glutamate + L-Cysteine <=> ADP + Orthophosphate + gamma-L-Glutamyl-L-cysteine (R00894, EC 6.3.2.2). Catalysed by glutamate---cysteine ligase: ZBT109_0518.
trans,trans-Farnesyl diphosphate <=> di-trans,poly-cis-Undecaprenyl diphosphate. trans,trans-Farnesyl diphosphate + 8 Isopentenyl diphosphate <=> di-trans,poly-cis-Undecaprenyl diphosphate + 8 Diphosphate (R06447, EC 2.5.1.31). Catalysed by undecaprenyl diphosphate synthase: ZBT109_0734.
trans,trans-Farnesyl diphosphate <=> all-trans-Octaprenyl diphosphate. trans,trans-Farnesyl diphosphate + 5 Isopentenyl diphosphate <=> all-trans-Octaprenyl diphosphate + 5 Diphosphate (R09248, EC 2.5.1.90). Catalysed by octaprenyl-diphosphate synthase: ZBT109_0356.
Acyl-carrier protein + Malonyl-CoA <=> Malonyl-[acyl-carrier protein]. Malonyl-CoA + Acyl-carrier protein <=> CoA + Malonyl-[acyl-carrier protein] (R01626, EC 2.3.1.39). Catalysed by [acyl-carrier-protein] S-malonyltransferase: ZBT109_1982.
Acetyl-CoA <=> Malonyl-CoA. ATP + Acetyl-CoA + HCO3- <=> ADP + Orthophosphate + Malonyl-CoA (R00742, EC 6.4.1.2). Catalysed by acetyl-CoA carboxylase, biotin carboxylase subunit: ZBT109_1432; acetyl-CoA carboxylase carboxyl transferase subunit alpha: ZBT109_0749; acetyl-CoA carboxylase carboxyl transferase subunit beta: ZBT109_1139; acetyl-CoA carboxylase biotin carboxyl carrier protein: ZBT109_1431.
Malonyl-CoA <=> Dodecanoyl-[acyl-carrier protein]. Malonyl-CoA + Acetyl-CoA <=> Dodecanoyl-[acyl-carrier protein] (R11671). Catalysed by 3-oxoacyl-[acyl-carrier protein] reductase: ZBT109_1299, ZBT109_1981, ZBT109_2455; [acyl-carrier-protein] S-malonyltransferase: ZBT109_1982.
L-Aspartate <=> Oxaloacetate. L-Aspartate + 2-Oxoglutarate <=> Oxaloacetate + L-Glutamate (R00355, EC 2.6.1.1). Catalysed by aspartate aminotransferase: ZBT109_1146.
Pyruvate <=> Phosphoenolpyruvate. ATP + Pyruvate <=> ADP + Phosphoenolpyruvate (R00200, EC 2.7.1.40). Catalysed by pyruvate kinase: ZBT109_1935.
Pyruvate <=> Acetyl-CoA. Pyruvate + CoA + NAD+ <=> Acetyl-CoA + CO2 + NADH + H+ (R00209, EC 1.2.1.104). Catalysed by pyruvate dehydrogenase E1 component: ZBT109_1153; dihydrolipoyl dehydrogenase: ZBT109_0395, ZBT109_1177; pyruvate dehydrogenase E2 component (dihydrolipoyllysine-residue acetyltransferase): ZBT109_1154.
4-Coumarate <=> 4-Hydroxystyrene. 4-Coumarate <=> 4-Hydroxystyrene + CO2 (R02952, EC 4.1.1.102). Catalysed by flavin prenyltransferase: ZBT109_1014.
L-Tyrosine <=> 3-(4-Hydroxyphenyl)pyruvate. L-Tyrosine + 2-Oxoglutarate <=> 3-(4-Hydroxyphenyl)pyruvate + L-Glutamate (R00734, EC 2.6.1.1, 2.6.1.9). Catalysed by aspartate aminotransferase: ZBT109_1146; histidinol-phosphate aminotransferase: ZBT109_2272, ZBT109_2639.
Dimethylallyl diphosphate <=> tRNA containing 6-isopentenyladenosine. Dimethylallyl diphosphate + tRNA adenine <=> Diphosphate + tRNA containing 6-isopentenyladenosine (R01122, EC 2.5.1.75). Catalysed by tRNA dimethylallyltransferase: ZBT109_1865.
Dimethylallyl diphosphate <=> 1-Hydroxy-2-methyl-2-butenyl 4-diphosphate. Dimethylallyl diphosphate + 2 Oxidized ferredoxin + H2O <=> 1-Hydroxy-2-methyl-2-butenyl 4-diphosphate + 2 Reduced ferredoxin + 2 H+ (R08210, EC 1.17.7.4). Catalysed by 4-hydroxy-3-methylbut-2-en-1-yl diphosphate reductase: ZBT109_0382.
Menaquinone <=> Menaquinol. Menaquinone + H+ + NADH <=> Menaquinol + NAD+ (R02964, EC 1.6.5.2). Catalysed by NAD(P)H dehydrogenase (quinone): ZBT109_2696; NAD(P)H dehydrogenase (quinone): ZBT109_2708.
Isochorismate <=> (2S,3S)-2,3-Dihydro-2,3-dihydroxybenzoate. Isochorismate + H2O <=> (2S,3S)-2,3-Dihydro-2,3-dihydroxybenzoate + Pyruvate (R03037, EC 3.3.2.1). Catalysed by bifunctional isochorismate lyase / aryl carrier protein: ZBT109_1335.
(2S,3S)-2,3-Dihydro-2,3-dihydroxybenzoate <=> 2,3-Dihydroxybenzoate. (2S,3S)-2,3-Dihydro-2,3-dihydroxybenzoate + NAD+ <=> 2,3-Dihydroxybenzoate + NADH + H+ (R01505, EC 1.3.1.28). Catalysed by 2,3-dihydro-2,3-dihydroxybenzoate dehydrogenase: ZBT109_1336.
2,3-Dihydroxybenzoate <=> Enterochelin. 6 ATP + 3 2,3-Dihydroxybenzoate + 3 L-Serine <=> Enterochelin + 6 AMP + 6 Diphosphate (R07644, EC 6.3.2.14). Catalysed by bifunctional isochorismate lyase / aryl carrier protein: ZBT109_1335; enterobactin synthetase component D / holo-[acyl-carrier protein] synthase: ZBT109_0863; 2,3-dihydroxybenzoate---[aryl-carrier protein] ligase: ZBT109_1334; L-serine---[L-seryl-carrier protein] ligase: ZBT109_1264, ZBT109_2392, ZBT109_2393.
Isochorismate <=> Salicylate. Isochorismate <=> Salicylate + Pyruvate (R06602, EC 4.2.99.21). Catalysed by isochorismate pyruvate lyase: ZBT109_0792, ZBT109_2284.
Phylloquinol <=> Phylloquinone. Phylloquinone + NADH + H+ <=> Phylloquinol + NAD+ (R03816, EC 1.6.5.2). Catalysed by NAD(P)H dehydrogenase (quinone): ZBT109_2696; NAD(P)H dehydrogenase (quinone): ZBT109_2708.
(S)-2-Acetolactate <=> (R)-Acetoin. (S)-2-Acetolactate <=> (R)-Acetoin + CO2 (R02948, EC 4.1.1.5). Catalysed by acetolactate decarboxylase: ZBT109_0107.
Diacetyl <=> (S)-Acetoin. Diacetyl + NADH + H+ <=> (S)-Acetoin + NAD+ (R09078, EC 1.1.1.304). Catalysed by meso-butanediol dehydrogenase / (S,S)-butanediol dehydrogenase / diacetyl reductase: ZBT109_1674.
L-Valine <=> 3-Methyl-2-oxobutanoic acid. L-Valine + Pyruvate <=> 3-Methyl-2-oxobutanoic acid + L-Alanine (R01215, EC 2.6.1.66). Catalysed by alanine-synthesizing transaminase: ZBT109_0578, ZBT109_2689.
2-Oxoglutarate <=> Succinyl-CoA. 2-Oxoglutarate + CoA + NAD+ <=> Succinyl-CoA + CO2 + NADH + H+ (R08549, EC 1.2.1.105). Catalysed by 2-oxoglutarate dehydrogenase E1 component: ZBT109_1175; dihydrolipoyl dehydrogenase: ZBT109_0395, ZBT109_1177; 2-oxoglutarate dehydrogenase E2 component (dihydrolipoamide succinyltransferase): ZBT109_1176.
L-Glutamate <=> 2-Oxoglutarate. 2 L-Glutamate + NADP+ <=> L-Glutamine + 2-Oxoglutarate + NADPH + H+ (R00114, EC 1.4.1.13). Catalysed by glutamate synthase (NADPH) large chain: ZBT109_0786; glutamate synthase (NADPH) small chain: ZBT109_0787.
L-Glutamate <=> L-Glutamyl 5-phosphate. ATP + L-Glutamate <=> ADP + L-Glutamyl 5-phosphate (R00239, EC 2.7.2.11). Catalysed by glutamate 5-kinase: ZBT109_0375.
L-Glutamate <=> N-Acetyl-L-glutamate. Acetyl-CoA + L-Glutamate <=> CoA + N-Acetyl-L-glutamate (R00259, EC 2.3.1.1). Catalysed by glutamate N-acetyltransferase / amino-acid N-acetyltransferase: ZBT109_0914; amino-acid N-acetyltransferase: ZBT109_1761.
N-Acetyl-L-glutamate <=> N-Acetyl-L-glutamate 5-phosphate. ATP + N-Acetyl-L-glutamate <=> ADP + N-Acetyl-L-glutamate 5-phosphate (R02649, EC 2.7.2.8). Catalysed by acetylglutamate kinase: ZBT109_0495.
Uroporphyrinogen I <=> Coproporphyrinogen I. Uroporphyrinogen I <=> Coproporphyrinogen I + 4 CO2 (R04972, EC 4.1.1.37). Catalysed by uroporphyrinogen decarboxylase: ZBT109_2526.
Protoporphyrin <=> Magnesium protoporphyrin. ATP + Protoporphyrin + Magnesium cation + H2O <=> ADP + Orthophosphate + Magnesium protoporphyrin + 2 H+ (R03877, EC 6.6.1.1). Catalysed by magnesium chelatase subunit D: ZBT109_1520.
3-Phospho-D-glycerate <=> 3-Phospho-D-glyceroyl phosphate. ATP + 3-Phospho-D-glycerate <=> ADP + 3-Phospho-D-glyceroyl phosphate (R01512, EC 2.7.2.3). Catalysed by phosphoglycerate kinase: ZBT109_2662, ZBT109_2664.
3-Phospho-D-glycerate <=> 3-Phosphonooxypyruvate. 3-Phospho-D-glycerate + NAD+ <=> 3-Phosphonooxypyruvate + NADH + H+ (R01513, EC 1.1.1.95). Catalysed by D-3-phosphoglycerate dehydrogenase / 2-oxoglutarate reductase: ZBT109_0184.
L-Serine <=> Pyruvate. L-Serine <=> Pyruvate + Ammonia (R00220, EC 4.3.1.19). Catalysed by threonine dehydratase: ZBT109_0154, ZBT109_0704.
L-Serine <=> O-Phospho-L-serine. O-Phospho-L-serine + H2O <=> L-Serine + Orthophosphate (R00582, EC 3.1.3.3). Catalysed by phosphoserine phosphatase: ZBT109_1992.
O-Phospho-L-serine <=> 3-Phosphonooxypyruvate. O-Phospho-L-serine + 2-Oxoglutarate <=> 3-Phosphonooxypyruvate + L-Glutamate (R04173, EC 2.6.1.52). Catalysed by phosphoserine aminotransferase: ZBT109_0928.
L-Cystathionine <=> L-Cysteine. L-Cystathionine + H2O <=> L-Cysteine + Ammonia + 2-Oxobutanoate (R01001, EC 4.4.1.1). Catalysed by cystathionine gamma-lyase: ZBT109_2462.
L-Cystathionine <=> L-Homocysteine. L-Cystathionine + H2O <=> L-Homocysteine + Ammonia + Pyruvate (R01286, EC 4.4.1.13). Catalysed by cysteine-S-conjugate beta-lyase: ZBT109_0717.
2-(2'-Methylthio)ethylmalic acid <=> 3-(2'-Methylthio)ethylmalic acid (R08620, EC 4.2.1.170). Catalysed by 3-isopropylmalate/(R)-2-methylmalate dehydratase large subunit: ZBT109_1114.
2-Oxo-5-methylthiopentanoic acid <=> Homomethionine. 2-Oxo-5-methylthiopentanoic acid + L-Amino acid <=> Homomethionine + 2-Oxo acid (R08622, EC 2.6.1.-). Catalysed by branched-chain amino acid aminotransferase: ZBT109_2415.
L-Homocysteine <=> L-Methionine. 5-Methyltetrahydropteroyltri-L-glutamate + L-Homocysteine <=> Tetrahydropteroyltri-L-glutamate + L-Methionine (R04405, EC 2.1.1.14). Catalysed by 5-methyltetrahydropteroyltriglutamate--homocysteine methyltransferase: ZBT109_0758.
L-Homocysteine <=> L-Methionine. S-Methyl-L-methionine + L-Homocysteine <=> 2 L-Methionine (R11063, EC 2.1.1.10). Catalysed by homocysteine S-methyltransferase: ZBT109_0244.
2-Phospho-D-glycerate <=> Phosphoenolpyruvate. 2-Phospho-D-glycerate <=> Phosphoenolpyruvate + H2O (R00658, EC 4.2.1.11). Catalysed by enolase 1/2/3: ZBT109_1801.
2-Phospho-D-glycerate <=> 3-Phospho-D-glycerate (R01518, EC 5.4.2.11). Catalysed by 2,3-bisphosphoglycerate-dependent phosphoglycerate mutase: ZBT109_0499.
Ammonia <=> L-Glutamine. L-Glutamine + H2O <=> L-Glutamate + Ammonia (R00256, EC 3.5.1.2, 6.3.5.5). Catalysed by carbamoyl-phosphate synthase large subunit: ZBT109_0249; carbamoyl-phosphate synthase small subunit: ZBT109_0248; phosphoribosylformylglycinamidine synthase subunit PurQ / glutaminase: ZBT109_1952.
L-Proline <=> (S)-1-Pyrroline-5-carboxylate. L-Proline + NAD+ <=> (S)-1-Pyrroline-5-carboxylate + NADH + H+ (R01248, EC 1.5.1.2). Catalysed by pyrroline-5-carboxylate reductase: ZBT109_0277, ZBT109_1081.
L-Proline <=> (S)-1-Pyrroline-5-carboxylate. L-Proline + NADP+ <=> (S)-1-Pyrroline-5-carboxylate + NADPH + H+ (R01251, EC 1.5.1.2). Catalysed by pyrroline-5-carboxylate reductase: ZBT109_0277, ZBT109_1081.
L-Proline <=> (S)-1-Pyrroline-5-carboxylate. L-Proline + Quinone <=> (S)-1-Pyrroline-5-carboxylate + Hydroquinone (R01253, EC 1.5.5.2). Catalysed by RHH-type transcriptional regulator, proline utilization regulon repressor / proline dehydrogenase / delta 1-pyrroline-5-carboxylate dehydrogenase: ZBT109_1034.
CDP-diacylglycerol <=> Phosphatidylserine. CDP-diacylglycerol + L-Serine <=> CMP + Phosphatidylserine (R01800, EC 2.7.8.8). Catalysed by CDP-diacylglycerol---serine O-phosphatidyltransferase: ZBT109_0507.
Phosphatidylserine <=> Phosphatidylethanolamine. Phosphatidylserine <=> Phosphatidylethanolamine + CO2 (R02055, EC 4.1.1.65). Catalysed by phosphatidylserine decarboxylase: ZBT109_1878.
Phosphatidate <=> CDP-diacylglycerol. CTP + Phosphatidate <=> Diphosphate + CDP-diacylglycerol (R01799, EC 2.7.7.41). Catalysed by phosphatidate cytidylyltransferase: ZBT109_0709, ZBT109_0735.
CDP-diacylglycerol <=> Phosphatidylcholine. CDP-diacylglycerol + Choline <=> CMP + Phosphatidylcholine (R05794, EC 2.7.8.24). Catalysed by phosphatidylcholine synthase: ZBT109_1182.
Phosphatidate <=> 1-Acyl-sn-glycerol 3-phosphate. Phosphatidate + CoA <=> 1-Acyl-sn-glycerol 3-phosphate + Acyl-CoA (R02241, EC 2.3.1.51). Catalysed by 1-acyl-sn-glycerol-3-phosphate acyltransferase: ZBT109_0345.
1,2-Diacyl-sn-glycerol <=> Phosphatidate. ATP + 1,2-Diacyl-sn-glycerol <=> ADP + Phosphatidate (R02240, EC 2.7.1.107). Catalysed by diacylglycerol kinase (ATP): ZBT109_2291.
Phosphatidylcholine <=> (9Z,12Z,15Z)-Octadecatrienoic acid. Phosphatidylcholine + H2O <=> 1-Acyl-sn-glycero-3-phosphocholine + (9Z,12Z,15Z)-Octadecatrienoic acid (R07859, EC 3.1.1.4). Catalysed by phospholipase A1/A2: ZBT109_0615.
Phosphatidylcholine <=> (9Z,12Z,15Z)-Octadecatrienoic acid. Phosphatidylcholine + H2O <=> 2-Acyl-sn-glycero-3-phosphocholine + (9Z,12Z,15Z)-Octadecatrienoic acid (R07860, EC 3.1.1.32). Catalysed by phospholipase A1/A2: ZBT109_0615.
ADP <=> ATP. ATP + NDP <=> ADP + Nucleoside triphosphate (R00331, EC 2.7.4.6). Catalysed by nucleoside-diphosphate kinase: ZBT109_2373.
L-Glutamate 5-semialdehyde <=> L-Glutamyl 5-phosphate. L-Glutamate 5-semialdehyde + Orthophosphate + NADP+ <=> L-Glutamyl 5-phosphate + NADPH + H+ (R03313, EC 1.2.1.41). Catalysed by glutamate-5-semialdehyde dehydrogenase: ZBT109_1424.
N-Acetyl-L-glutamate 5-semialdehyde <=> N-Acetyl-L-glutamate 5-phosphate. N-Acetyl-L-glutamate 5-semialdehyde + Orthophosphate + NADP+ <=> N-Acetyl-L-glutamate 5-phosphate + NADPH + H+ (R03443, EC 1.2.1.38). Catalysed by N-acetyl-gamma-glutamyl-phosphate reductase: ZBT109_2292.
L-Ornithine <=> Putrescine. L-Ornithine <=> Putrescine + CO2 (R00670, EC 4.1.1.17). Catalysed by ornithine decarboxylase: ZBT109_0984.
S-Adenosylmethioninamine + Putrescine <=> Spermidine. S-Adenosylmethioninamine + Putrescine <=> 5'-Methylthioadenosine + Spermidine (R01920, EC 2.5.1.16). Catalysed by spermidine synthase: ZBT109_2445.
sn-Glycerol 3-phosphate <=> Glycerone phosphate. sn-Glycerol 3-phosphate + NAD+ <=> Glycerone phosphate + NADH + H+ (R00842, EC 1.1.1.94). Catalysed by glycerol-3-phosphate dehydrogenase (NAD(P)+): ZBT109_1106.
sn-Glycerol 3-phosphate <=> Glycerone phosphate. sn-Glycerol 3-phosphate + NADP+ <=> Glycerone phosphate + NADPH + H+ (R00844, EC 1.1.1.94). Catalysed by glycerol-3-phosphate dehydrogenase (NAD(P)+): ZBT109_1106.
D-Ribulose 5-phosphate <=> D-Xylulose 5-phosphate (R01529, EC 5.1.3.1). Catalysed by ribulose-phosphate 3-epimerase: ZBT109_1286.
2-Polyprenyl-6-methoxyphenol <=> 2-Polyprenyl-6-methoxy-1,4-benzoquinone. 2-Polyprenyl-6-methoxyphenol + Oxygen <=> 2-Polyprenyl-6-methoxy-1,4-benzoquinone + H2O (R08773, EC 1.14.13.-). Catalysed by 2-octaprenyl-6-methoxyphenol hydroxylase: ZBT109_0168.
2-Polyprenyl-6-methoxy-1,4-benzoquinone <=> 2-Polyprenyl-3-methyl-6-methoxy-1,4-benzoquinone. 2-Polyprenyl-6-methoxy-1,4-benzoquinone + S-Adenosyl-L-methionine <=> 2-Polyprenyl-3-methyl-6-methoxy-1,4-benzoquinone + S-Adenosyl-L-homocysteine (R08774). Catalysed by demethylmenaquinone methyltransferase / 2-methoxy-6-polyprenyl-1,4-benzoquinol methylase: ZBT109_0768.
D-Glyceraldehyde 3-phosphate <=> Glycerone phosphate (R01015, EC 5.3.1.1). Catalysed by triosephosphate isomerase (TIM): ZBT109_0257.
D-Glyceraldehyde 3-phosphate <=> 3-Phospho-D-glyceroyl phosphate. D-Glyceraldehyde 3-phosphate + Orthophosphate + NAD+ <=> 3-Phospho-D-glyceroyl phosphate + NADH + H+ (R01061, EC 1.2.1.12). Catalysed by glyceraldehyde 3-phosphate dehydrogenase (phosphorylating): ZBT109_2395.
D-Glyceraldehyde 3-phosphate + D-Fructose 6-phosphate <=> D-Erythrose 4-phosphate + D-Xylulose 5-phosphate. D-Fructose 6-phosphate + D-Glyceraldehyde 3-phosphate <=> D-Erythrose 4-phosphate + D-Xylulose 5-phosphate (R01067, EC 2.2.1.1). Catalysed by transketolase: ZBT109_2661.
D-Glyceraldehyde 3-phosphate + Sedoheptulose 7-phosphate <=> D-Xylulose 5-phosphate + D-Ribose 5-phosphate. Sedoheptulose 7-phosphate + D-Glyceraldehyde 3-phosphate <=> D-Ribose 5-phosphate + D-Xylulose 5-phosphate (R01641, EC 2.2.1.1). Catalysed by transketolase: ZBT109_2661.
D-Ribose 5-phosphate <=> 5-Phospho-alpha-D-ribose 1-diphosphate. ATP + D-Ribose 5-phosphate <=> AMP + 5-Phospho-alpha-D-ribose 1-diphosphate (R01049, EC 2.7.6.1). Catalysed by ribose-phosphate pyrophosphokinase: ZBT109_2171.
D-Ribose 5-phosphate <=> D-Ribulose 5-phosphate (R01056, EC 5.3.1.6). Catalysed by ribose 5-phosphate isomerase A: ZBT109_0155, ZBT109_0156.
D-Glyceraldehyde 3-phosphate + Sedoheptulose 7-phosphate <=> D-Erythrose 4-phosphate + D-Fructose 6-phosphate. Sedoheptulose 7-phosphate + D-Glyceraldehyde 3-phosphate <=> D-Erythrose 4-phosphate + D-Fructose 6-phosphate (R08575, EC 2.2.1.2). Catalysed by transaldolase: ZBT109_2267.
2-Oxoadipate <=> Glutaryl-CoA. 2-Oxoadipate + CoA + NAD+ <=> Glutaryl-CoA + CO2 + NADH + H+ (R01933, EC 1.2.1.-). Catalysed by dihydrolipoyl dehydrogenase: ZBT109_0395, ZBT109_1177; 2-oxoglutarate dehydrogenase E2 component (dihydrolipoamide succinyltransferase): ZBT109_1176.
Indole <=> L-Tryptophan. L-Serine + Indole <=> L-Tryptophan + H2O (R00674, EC 4.2.1.20). Catalysed by tryptophan synthase alpha chain: ZBT109_2314; tryptophan synthase beta chain: ZBT109_2315.
S-Adenosyl-L-methionine <=> S-Adenosylmethioninamine. S-Adenosyl-L-methionine + H+ <=> S-Adenosylmethioninamine + CO2 (R00178, EC 4.1.1.50). Catalysed by S-adenosylmethionine decarboxylase: ZBT109_2446.
Urea-1-carboxylate <=> CO2. Urea-1-carboxylate + H2O <=> 2 CO2 + 2 Ammonia (R00005, EC 3.5.1.54). Catalysed by allophanate hydrolase: ZBT109_0396.
Isocitrate <=> 2-Oxoglutarate. Isocitrate + NAD+ <=> 2-Oxoglutarate + CO2 + NADH + H+ (R00709, EC 1.1.1.41). Catalysed by isocitrate dehydrogenase (NAD+): ZBT109_2687.
(S)-Malate <=> Fumarate. (S)-Malate <=> Fumarate + H2O (R01082, EC 4.2.1.2). Catalysed by fumarate hydratase, class I: ZBT109_1248.
D-Glucose 1-phosphate <=> alpha-D-Glucose 6-phosphate (R00959, EC 5.4.2.2). Catalysed by phosphomannomutase / phosphoglucomutase: ZBT109_0496.
alpha-D-Glucose 6-phosphate <=> beta-D-Glucose 6-phosphate (R02739, EC 5.1.3.15, 5.3.1.9). Catalysed by glucose-6-phosphate 1-epimerase: ZBT109_2398; glucose-6-phosphate isomerase: ZBT109_1996.
beta-D-Glucose 6-phosphate <=> D-Glucono-1,5-lactone 6-phosphate. beta-D-Glucose 6-phosphate + NADP+ <=> D-Glucono-1,5-lactone 6-phosphate + NADPH + H+ (R02736, EC 1.1.1.363, 1.1.1.49). Catalysed by glucose-6-phosphate 1-dehydrogenase: ZBT109_2407.
D-Glucono-1,5-lactone 6-phosphate <=> 6-Phospho-D-gluconate. D-Glucono-1,5-lactone 6-phosphate + H2O <=> 6-Phospho-D-gluconate (R02035, EC 3.1.1.31). Catalysed by 6-phosphogluconolactonase: ZBT109_2406; 6-phosphogluconolactonase: ZBT109_0875.
beta-D-Glucose 6-phosphate <=> D-Glucono-1,5-lactone 6-phosphate. beta-D-Glucose 6-phosphate + NAD+ <=> D-Glucono-1,5-lactone 6-phosphate + NADH + H+ (R10907, EC 1.1.1.363). Catalysed by glucose-6-phosphate 1-dehydrogenase: ZBT109_2407.
alpha-D-Glucose 6-phosphate <=> beta-D-Fructose 6-phosphate (R02740, EC 5.3.1.9). Catalysed by glucose-6-phosphate isomerase: ZBT109_1996.
alpha-D-Glucose 6-phosphate <=> D-Fructose 6-phosphate (R13199, EC 5.3.1.9). Catalysed by glucose-6-phosphate isomerase: ZBT109_1996.
D-Glucose 1-phosphate <=> D-Glucose 6-phosphate (R08639, EC 5.4.2.2). Catalysed by phosphomannomutase / phosphoglucomutase: ZBT109_0496.
D-Glucose 6-phosphate <=> D-Glucose. ATP + D-Glucose <=> ADP + D-Glucose 6-phosphate (R00299, EC 2.7.1.2). Catalysed by glucokinase: ZBT109_2397.
D-Glucose <=> D-Glucono-1,5-lactone. D-Glucose + Quinone <=> D-Glucono-1,5-lactone + Hydroquinone (R00305, EC 1.1.5.9). Catalysed by glucose dehydrogenase: ZBT109_1077.
D-Glucono-1,5-lactone <=> D-Gluconic acid. D-Glucono-1,5-lactone + H2O <=> D-Gluconic acid (R01519, EC 3.1.1.17). Catalysed by gluconolactonase: ZBT109_2732.
D-Gluconic acid <=> 6-Phospho-D-gluconate. ATP + D-Gluconic acid <=> ADP + 6-Phospho-D-gluconate (R01737, EC 2.7.1.12). Catalysed by gluconokinase: ZBT109_0053.
D-Glucose 6-phosphate <=> D-Fructose 6-phosphate (R00771, EC 5.3.1.9). Catalysed by glucose-6-phosphate isomerase: ZBT109_1996.
1D-myo-Inositol 3-phosphate <=> myo-Inositol. 1D-myo-Inositol 3-phosphate + H2O <=> myo-Inositol + Orthophosphate (R01187, EC 3.1.3.25). Catalysed by myo-inositol-1(or 4)-monophosphatase: ZBT109_1408, ZBT109_2368.
L-Homoserine <=> O-Succinyl-L-homoserine. Succinyl-CoA + L-Homoserine <=> CoA + O-Succinyl-L-homoserine (R01777, EC 2.3.1.46). Catalysed by homoserine O-acetyltransferase/O-succinyltransferase: ZBT109_0275.
Succinate <=> Succinyl-CoA. ATP + Succinate + CoA <=> ADP + Orthophosphate + Succinyl-CoA (R00405, EC 6.2.1.5). Catalysed by succinyl-CoA synthetase alpha subunit: ZBT109_0088; succinyl-CoA synthetase beta subunit: ZBT109_0089.
L-Threonine <=> 2-Oxobutanoate. L-Threonine <=> 2-Oxobutanoate + Ammonia (R00996, EC 4.3.1.19). Catalysed by threonine dehydratase: ZBT109_0154, ZBT109_0704.
Fe-coproporphyrin III <=> Coproporphyrin III. Fe-coproporphyrin III + 2 H+ <=> Coproporphyrin III + Fe2+ (R11329, EC 4.99.1.9). Catalysed by protoporphyrin/coproporphyrin ferrochelatase: ZBT109_2094.
Aminofructose 6-phosphate <=> Iminoerythrose 4-phosphate. Aminofructose 6-phosphate + D-Ribose 5-phosphate <=> Iminoerythrose 4-phosphate + Sedoheptulose 7-phosphate (R06590, EC 2.2.1.1). Catalysed by transketolase: ZBT109_2661.
AMP <=> ADP. ATP + AMP <=> 2 ADP (R00127, EC 2.7.4.3). Catalysed by adenylate kinase: ZBT109_1156, ZBT109_1158.
IMP <=> 1-(5'-Phosphoribosyl)-5-formamido-4-imidazolecarboxamide. IMP + H2O <=> 1-(5'-Phosphoribosyl)-5-formamido-4-imidazolecarboxamide (R01127, EC 3.5.4.10). Catalysed by phosphoribosylaminoimidazolecarboxamide formyltransferase / IMP cyclohydrolase: ZBT109_1436.
IMP <=> Xanthosine 5'-phosphate. IMP + NAD+ + H2O <=> Xanthosine 5'-phosphate + NADH + H+ (R01130, EC 1.1.1.205). Catalysed by IMP dehydrogenase: ZBT109_1757.
Xanthosine 5'-phosphate <=> Xanthine. Xanthosine 5'-phosphate + Diphosphate <=> Xanthine + 5-Phospho-alpha-D-ribose 1-diphosphate (R02142, EC 2.4.2.22, 2.4.2.8). Catalysed by hypoxanthine phosphoribosyltransferase: ZBT109_1925; xanthine phosphoribosyltransferase: ZBT109_0993.
Xanthosine 5'-phosphate <=> Xanthosine. Xanthosine 5'-phosphate + H2O <=> Xanthosine + Orthophosphate (R02719, EC 3.1.3.5). Catalysed by 5'-nucleotidase: ZBT109_1504; 5'-nucleotidase: ZBT109_0210; 5'/3'-nucleotidase: ZBT109_2047; 5'-nucleotidase / UDP-sugar diphosphatase: ZBT109_2456.
L-Asparagine <=> L-Aspartate. L-Asparagine + H2O <=> L-Aspartate + Ammonia (R00485, EC 3.5.1.1). Catalysed by L-asparaginase: ZBT109_1531, ZBT109_2734.
Sulfate <=> Adenylyl sulfate. ATP + Sulfate <=> Diphosphate + Adenylyl sulfate (R00529, EC 2.7.7.4). Catalysed by sulfate adenylyltransferase subunit 1: ZBT109_2009; sulfate adenylyltransferase subunit 2: ZBT109_2008.
Ethanol <=> Acetaldehyde. Ethanol + NADP+ <=> Acetaldehyde + NADPH + H+ (R00746, EC 1.1.1.2). Catalysed by alcohol dehydrogenase (NADP+): ZBT109_1914, ZBT109_2670.
Ethanol <=> Acetaldehyde. Ethanol + NAD+ <=> Acetaldehyde + NADH + H+ (R00754, EC 1.1.1.1). Catalysed by S-(hydroxymethyl)glutathione dehydrogenase / alcohol dehydrogenase: ZBT109_1179; alcohol dehydrogenase, propanol-preferring: ZBT109_2424; alcohol dehydrogenase: ZBT109_0655.
5-Phosphoribosylamine <=> 5-Phospho-alpha-D-ribose 1-diphosphate. 5-Phosphoribosylamine + Diphosphate + L-Glutamate <=> L-Glutamine + 5-Phospho-alpha-D-ribose 1-diphosphate + H2O (R01072, EC 2.4.2.14). Catalysed by amidophosphoribosyltransferase: ZBT109_1950.
L-Leucine <=> 4-Methyl-2-oxopentanoate. L-Leucine + 2-Oxoglutarate <=> 4-Methyl-2-oxopentanoate + L-Glutamate (R01090, EC 2.6.1.42). Catalysed by branched-chain amino acid aminotransferase: ZBT109_2415.
Butanoyl-CoA <=> Crotonoyl-CoA. Butanoyl-CoA + NAD+ <=> Crotonoyl-CoA + NADH + H+ (R01171, EC 1.3.1.44). Catalysed by enoyl-[acyl-carrier protein] reductase / trans-2-enoyl-CoA reductase (NAD+): ZBT109_2061.
alpha-D-Glucose <=> beta-D-Glucose (R01602, EC 5.1.3.3). Catalysed by aldose 1-epimerase: ZBT109_0568.
beta-D-Glucose <=> beta-D-Glucose 6-phosphate. ATP + beta-D-Glucose <=> ADP + beta-D-Glucose 6-phosphate (R01600, EC 2.7.1.2). Catalysed by glucokinase: ZBT109_2397.
Apo-[acyl-carrier protein] <=> Acyl-carrier protein. CoA + Apo-[acyl-carrier protein] <=> Adenosine 3',5'-bisphosphate + Acyl-carrier protein (R01625, EC 2.7.8.7). Catalysed by enterobactin synthetase component D / holo-[acyl-carrier protein] synthase: ZBT109_0863.
alpha-D-Glucose <=> alpha-D-Glucose 6-phosphate. ATP + alpha-D-Glucose <=> ADP + alpha-D-Glucose 6-phosphate (R01786, EC 2.7.1.2). Catalysed by glucokinase: ZBT109_2397.
N-Acetylornithine <=> N-Acetyl-L-glutamate 5-semialdehyde. N-Acetylornithine + 2-Oxoglutarate <=> N-Acetyl-L-glutamate 5-semialdehyde + L-Glutamate (R02283, EC 2.6.1.11). Catalysed by acetylornithine/N-succinyldiaminopimelate aminotransferase: ZBT109_1817.
(R,R)-Butane-2,3-diol <=> (R)-Acetoin. (R,R)-Butane-2,3-diol + NAD+ <=> (R)-Acetoin + NADH + H+ (R02946, EC 1.1.1.4). Catalysed by (R,R)-butanediol dehydrogenase / meso-butanediol dehydrogenase / diacetyl reductase: ZBT109_2012, ZBT109_2013.
(S,S)-Butane-2,3-diol <=> (S)-Acetoin. (S,S)-Butane-2,3-diol + NAD+ <=> (S)-Acetoin + NADH + H+ (R03707, EC 1.1.1.76). Catalysed by meso-butanediol dehydrogenase / (S,S)-butanediol dehydrogenase / diacetyl reductase: ZBT109_1674.
5-Phosphoribosylamine <=> 5'-Phosphoribosylglycinamide. ATP + 5-Phosphoribosylamine + Glycine <=> ADP + Orthophosphate + 5'-Phosphoribosylglycinamide (R04144, EC 6.3.4.13). Catalysed by phosphoribosylamine---glycine ligase: ZBT109_1947.
5'-Phosphoribosylglycinamide <=> 5'-Phosphoribosyl-N-formylglycinamide. 10-Formyltetrahydrofolate + 5'-Phosphoribosylglycinamide <=> Tetrahydrofolate + 5'-Phosphoribosyl-N-formylglycinamide (R04325, EC 2.1.2.2). Catalysed by phosphoribosylglycinamide formyltransferase 1: ZBT109_0980, ZBT109_1948.
5'-Phosphoribosyl-N-formylglycinamide <=> 2-(Formamido)-N1-(5'-phosphoribosyl)acetamidine. ATP + 5'-Phosphoribosyl-N-formylglycinamide + L-Glutamine + H2O <=> ADP + Orthophosphate + 2-(Formamido)-N1-(5'-phosphoribosyl)acetamidine + L-Glutamate (R04463, EC 6.3.5.3). Catalysed by phosphoribosylformylglycinamidine synthase subunit PurS: ZBT109_1953; phosphoribosylformylglycinamidine synthase subunit PurQ / glutaminase: ZBT109_1952; phosphoribosylformylglycinamidine synthase subunit PurL: ZBT109_1951.
2-(Formamido)-N1-(5'-phosphoribosyl)acetamidine <=> Aminoimidazole ribotide. ATP + 2-(Formamido)-N1-(5'-phosphoribosyl)acetamidine <=> ADP + Orthophosphate + Aminoimidazole ribotide (R04208, EC 6.3.3.1). Catalysed by phosphoribosylformylglycinamidine cyclo-ligase: ZBT109_1949.
Aminoimidazole ribotide <=> 5-Carboxyamino-1-(5-phospho-D-ribosyl)imidazole. ATP + Aminoimidazole ribotide + HCO3- <=> ADP + Orthophosphate + 5-Carboxyamino-1-(5-phospho-D-ribosyl)imidazole (R07404, EC 6.3.4.18). Catalysed by 5-(carboxyamino)imidazole ribonucleotide synthase: ZBT109_1955.
5-Carboxyamino-1-(5-phospho-D-ribosyl)imidazole <=> 1-(5-Phospho-D-ribosyl)-5-amino-4-imidazolecarboxylate (R07405, EC 5.4.99.18). Catalysed by 5-(carboxyamino)imidazole ribonucleotide mutase: ZBT109_1956.
1-(5-Phospho-D-ribosyl)-5-amino-4-imidazolecarboxylate <=> 1-(5'-Phosphoribosyl)-5-amino-4-(N-succinocarboxamide)-imidazole. ATP + 1-(5-Phospho-D-ribosyl)-5-amino-4-imidazolecarboxylate + L-Aspartate <=> ADP + Orthophosphate + 1-(5'-Phosphoribosyl)-5-amino-4-(N-succinocarboxamide)-imidazole (R04591, EC 6.3.2.6). Catalysed by phosphoribosylaminoimidazole-succinocarboxamide synthase: ZBT109_1954.
1-(5'-Phosphoribosyl)-5-amino-4-(N-succinocarboxamide)-imidazole <=> 1-(5'-Phosphoribosyl)-5-amino-4-imidazolecarboxamide. 1-(5'-Phosphoribosyl)-5-amino-4-(N-succinocarboxamide)-imidazole <=> Fumarate + 1-(5'-Phosphoribosyl)-5-amino-4-imidazolecarboxamide (R04559, EC 4.3.2.2). Catalysed by adenylosuccinate lyase: ZBT109_0535.
1-(5'-Phosphoribosyl)-5-amino-4-imidazolecarboxamide <=> 1-(5'-Phosphoribosyl)-5-formamido-4-imidazolecarboxamide. 10-Formyltetrahydrofolate + 1-(5'-Phosphoribosyl)-5-amino-4-imidazolecarboxamide <=> Tetrahydrofolate + 1-(5'-Phosphoribosyl)-5-formamido-4-imidazolecarboxamide (R04560, EC 2.1.2.3). Catalysed by phosphoribosylaminoimidazolecarboxamide formyltransferase / IMP cyclohydrolase: ZBT109_1436.
2-Octaprenyl-6-methoxy-1,4-benzoquinone <=> 2-Octaprenyl-3-methyl-6-methoxy-1,4-benzoquinone. 2-Octaprenyl-6-methoxy-1,4-benzoquinone + S-Adenosyl-L-methionine <=> 2-Octaprenyl-3-methyl-6-methoxy-1,4-benzoquinone + S-Adenosyl-L-homocysteine (R04990). Catalysed by demethylmenaquinone methyltransferase / 2-methoxy-6-polyprenyl-1,4-benzoquinol methylase: ZBT109_0768.
2-Octaprenyl-3-methyl-5-hydroxy-6-methoxy-1,4-benzoquinone <=> Ubiquinone-8. 2-Octaprenyl-3-methyl-5-hydroxy-6-methoxy-1,4-benzoquinone + S-Adenosyl-L-methionine <=> Ubiquinone-8 + S-Adenosyl-L-homocysteine (R05614, EC 2.1.1.64). Catalysed by 2-polyprenyl-6-hydroxyphenyl methylase / 3-demethylubiquinone-9 3-methyltransferase: ZBT109_1446.
meso-2,3-Butanediol <=> (S)-Acetoin. meso-2,3-Butanediol + NAD+ <=> (S)-Acetoin + NADH + H+ (R10504, EC 1.1.1.-). Catalysed by (R,R)-butanediol dehydrogenase / meso-butanediol dehydrogenase / diacetyl reductase: ZBT109_2012, ZBT109_2013.
meso-2,3-Butanediol <=> (R)-Acetoin. meso-2,3-Butanediol + NAD+ <=> (R)-Acetoin + NADH + H+ (R10505, EC 1.1.1.-). Catalysed by meso-butanediol dehydrogenase / (S,S)-butanediol dehydrogenase / diacetyl reductase: ZBT109_1674.
UDP-glucose <=> D-Glucose 1-phosphate. UTP + D-Glucose 1-phosphate <=> Diphosphate + UDP-glucose (R00289, EC 2.7.7.9). Catalysed by UTP--glucose-1-phosphate uridylyltransferase: ZBT109_1445.
D-Fructose <=> D-Fructose 6-phosphate. ATP + D-Fructose <=> ADP + D-Fructose 6-phosphate (R00760, EC 2.7.1.4). Catalysed by fructokinase: ZBT109_1816.
Sucrose <=> D-Fructose. Sucrose + H2O <=> D-Fructose + D-Glucose (R00801, EC 3.2.1.20, 3.2.1.26). Catalysed by alpha-glucosidase: ZBT109_0131, ZBT109_0508, ZBT109_1054, ZBT109_1055, ZBT109_1850, ZBT109_2019; beta-fructofuranosidase: ZBT109_2276.
UDP-glucose <=> alpha,alpha'-Trehalose 6-phosphate. UDP-glucose + alpha-D-Glucose 6-phosphate <=> UDP + alpha,alpha'-Trehalose 6-phosphate (R02737, EC 2.4.1.15). Catalysed by trehalose 6-phosphate synthase: ZBT109_1550.
alpha,alpha'-Trehalose 6-phosphate <=> alpha,alpha-Trehalose. alpha,alpha'-Trehalose 6-phosphate + H2O <=> alpha,alpha-Trehalose + Orthophosphate (R02778, EC 3.1.3.12). Catalysed by trehalose 6-phosphate phosphatase: ZBT109_1551.
Enzyme N6-(dihydrolipoyl)lysine + NAD+ <=> Enzyme N6-(lipoyl)lysine + NADH + H+ (R07618, EC 1.8.1.4). Catalysed by dihydrolipoyl dehydrogenase: ZBT109_0395, ZBT109_1177.

Other genes on the map
ZBT109_1072: pyruvatedecarboxylase [K01568; EC 4.1.1.1]
ZBT109_2076: rhodanese-related sulfurtransferase [K02439; EC 2.8.1.1]
ZBT109_1983: fatty acid/phospholipid biosynthesis enzyme [K03621; EC 2.3.1.274]
ZBT109_2511: putative lipid carrier protein [K24843]

This pathway is Biosynthesis of secondary metabolites - Zymobacter palmae.
KEGG pathway zpl01110

Modules complete in this genome
Valine/isoleucine biosynthesis, pyruvate => valine / 2-oxobutanoate => isoleucine (M00019)
Cysteine biosynthesis, serine => cysteine (M00021)
Shikimate pathway, phosphoenolpyruvate + erythrose-4P => chorismate (M00022)
Tryptophan biosynthesis, chorismate => tryptophan (M00023)
Riboflavin biosynthesis, plants and bacteria, GTP => riboflavin/FMN/FAD (M00125)
Histidine biosynthesis, PRPP => histidine (M00026)
Threonine biosynthesis, aspartate => homoserine => threonine (M00018)
Heme biosynthesis, plants and bacteria, glutamate => heme (M00121)
Leucine biosynthesis, 2-oxoisovalerate => 2-oxoisocaproate (M00432)
Siroheme biosynthesis, glutamyl-tRNA => siroheme (M00846)
Ubiquinone biosynthesis, O2-independent, prokaryotes, chorismate (+ polyprenyl-PP) => ubiquinol (M00989)
